alpha-Linolenic acid metabolism in Corynebacterium diphtheriae (strain HC02)
Subsystem of Path2Models BMID000000141571, a genome-scale metabolic model of Corynebacterium diphtheriae (strain HC02). It holds 4 reactions and 3 genes.
The model assigns no subsystems; reactions are grouped by the KEGG pathway of their KEGG reaction, so a group may be only a fragment of its pathway. Arrows are two-way because the pipeline did not curate directions.

reaction | equation | compartment | EC | gene rule | PMID
R07902 | H2O + jasmonoyl-CoA <=> H(+) + CoA + (+)-7-iso-jasmonate | intracellular | 3.1.2.20, 3.2.1.- | MetaCyc_GI5N_1312_MONOMER | -
R07897 | H2O + OPC4-trans-2-enoyl-CoA <=> OPC4-3-hydroxyacyl-CoA | intracellular | 4.2.1.17, 4.2.1.74 | MetaCyc_GI5N_747_MONOMER or MetaCyc_GI5N_819_MONOMER | -
R07889 | H2O + OPC8-trans-2-enoyl-CoA <=> OPC8-3-hydroxyacyl-CoA | intracellular | 4.2.1.17, 4.2.1.74 | MetaCyc_GI5N_747_MONOMER or MetaCyc_GI5N_819_MONOMER | -
R07893 | H2O + OPC6-trans-2-enoyl-CoA <=> OPC6-3-hydroxyacyl-CoA | intracellular | 4.2.1.17, 4.2.1.74 | MetaCyc_GI5N_747_MONOMER or MetaCyc_GI5N_819_MONOMER | -